bg11-EX_photon_e478.046-treatment_0h_30Context_Model (extrevaro/e-merlin): Nucleotide Salvage Pathway
Organism: an organism or community that the file does not name
39 reactions and 28 genes.
The model file names no subsystems; reactions are grouped by the subsystem or pathway that their identifiers have in BiGG, VMH, KEGG or MetaCyc, so a group may be only a fragment of its pathway.

1. Adenylate cyclase (ADNCYC), EC 4.6.1.1
   ATP C10H12N5O13P3 → Diphosphate + CAMP C10H11N5O6P  (cytosol)
   Genes: SGL_RS03900 or SGL_RS08340 or SGL_RS08610

2. ADPribose diphosphatase (ADPRDP), EC 3.6.1.13
   H2O + ADPribose C15H21N5O14P2 → Alpha-D-Ribose 5-phosphate + 2 H+ + AMP C10H12N5O7P  (cytosol)
   Genes: SGL_RS02230 or SGL_RS05525

3. Deoxyadenylate kinase (DADK), EC 2.7.4.11, 2.7.4.13, 2.7.4.3
   ATP C10H12N5O13P3 + DAMP C10H12N5O6P ⇌ ADP C10H12N5O10P2 + DADP C10H12N5O9P2  (cytosol)
   Genes: SGL_RS02195 or SGL_RS05755

4. Nucleoside-diphosphate kinase (ATP:dADP) (NDPK8), EC 2.7.4.6
   ATP C10H12N5O13P3 + DADP C10H12N5O9P2 ⇌ ADP C10H12N5O10P2 + DATP C10H12N5O12P3  (cytosol)
   Genes: SGL_RS12365

5. Adenylate kinase (ADK1), EC 2.7.4.3
   ATP C10H12N5O13P3 + AMP C10H12N5O7P ⇌ 2 ADP C10H12N5O10P2  (cytosol)
   Genes: SGL_RS02195 or SGL_RS05755

6. Cytosine deaminase (CSND), EC 3.5.4.1
   H2O + H+ + Cytosine → Ammonium + Uracil  (cytosol)
   Genes: SGL_RS06770

7. Uracil phosphoribosyltransferase (UPPRT), EC 2.4.2.9
   5-Phospho-alpha-D-ribose 1-diphosphate + Uracil → Diphosphate + UMP C9H11N2O9P  (cytosol)
   Genes: SGL_RS02850 or SGL_RS14540

8. UMP kinase (UMPK), EC 2.7.4.14, 2.7.4.22, 2.7.4.4
   ATP C10H12N5O13P3 + UMP C9H11N2O9P ⇌ ADP C10H12N5O10P2 + UDP C9H11N2O12P2  (cytosol)
   Genes: SGL_RS10105 or SGL_RS12175

9. Nucleoside-diphosphate kinase (ATP:UDP) (NDPK2), EC 2.7.4.6
   ATP C10H12N5O13P3 + UDP C9H11N2O12P2 ⇌ ADP C10H12N5O10P2 + UTP C9H11N2O15P3  (cytosol)
   Genes: SGL_RS12365

10. Nucleoside triphosphate pyrophosphorylase (utp) (NTPP8), EC 3.6.1.8, 3.6.1.9
   H2O + UTP C9H11N2O15P3 → H+ + Diphosphate + UMP C9H11N2O9P  (cytosol)
   Genes: SGL_RS04290

11. Pyruvate kinase(2) (PYK2), EC 2.7.1.40
   H+ + Phosphoenolpyruvate + UDP C9H11N2O12P2 → Pyruvate + UTP C9H11N2O15P3  (cytosol)
   Genes: SGL_RS07035 or SGL_RS15640

12. Ribonucleoside-diphosphate reductase (UDP) (RNDR4), EC 1.17.4.1
   UDP C9H11N2O12P2 + Reduced thioredoxin → H2O + DUDP C9H11N2O11P2 + Oxidized thioredoxin  (cytosol)
   Genes: SGL_RS04290

13. Nucleoside-diphosphate kinase (ATP:dUDP) (NDPK6), EC 2.7.4.6
   ATP C10H12N5O13P3 + DUDP C9H11N2O11P2 ⇌ ADP C10H12N5O10P2 + DUTP C9H11N2O14P3  (cytosol)
   Genes: SGL_RS12365

14. Uridylate kinase (dUMP) (URIDK2r), EC 2.7.4.13, 2.7.4.4, 2.7.4.9
   ATP C10H12N5O13P3 + DUMP C9H11N2O8P ⇌ ADP C10H12N5O10P2 + DUDP C9H11N2O11P2  (cytosol)
   Genes: SGL_RS12945

15. Guanylate cyclase (GUACYC), EC 4.6.1.1, 4.6.1.2
   GTP C10H12N5O14P3 → Diphosphate + 3',5'-Cyclic GMP  (cytosol)
   Genes: SGL_RS03900 or SGL_RS08340 or SGL_RS08610

16. Nicotinate-nucleotide adenylyltransferase (NNATr), EC 2.7.7.1, 2.7.7.18
   ATP C10H12N5O13P3 + H+ + Nicotinate D-ribonucleotide ⇌ Diphosphate + Deamino-NAD+  (cytosol)
   Genes: SGL_RS05460 or SGL_RS16030

17. Nucleoside-diphosphate kinase (ATP:GDP) (NDPK1), EC 2.7.4.6
   ATP C10H12N5O13P3 + GDP C10H12N5O11P2 ⇌ ADP C10H12N5O10P2 + GTP C10H12N5O14P3  (cytosol)
   Genes: SGL_RS12365

18. Thymidine kinase (ATP:thymidine) (TMDK1), EC 2.7.1.145, 2.7.1.21
   ATP C10H12N5O13P3 + Thymidine C10H14N2O5 → ADP C10H12N5O10P2 + H+ + DTMP C10H13N2O8P  (cytosol)
   Genes: SGL_RS12945

19. DTMP kinase (DTMPK), EC 2.7.4.12, 2.7.4.13, 2.7.4.9
   ATP C10H12N5O13P3 + DTMP C10H13N2O8P ⇌ ADP C10H12N5O10P2 + DTDP C10H13N2O11P2  (cytosol)
   Genes: SGL_RS12945

20. Nucleoside-diphosphate kinase (ATP:dTDP) (NDPK4), EC 2.7.4.6
   ATP C10H12N5O13P3 + DTDP C10H13N2O11P2 ⇌ ADP C10H12N5O10P2 + DTTP C10H13N2O14P3  (cytosol)
   Genes: SGL_RS12365

21. Thymidylate synthase (TMDS), EC 2.1.1.45
   5,10-Methylenetetrahydrofolate + DUMP C9H11N2O8P → 7,8-Dihydrofolate + DTMP C10H13N2O8P  (cytosol)
   Genes: SGL_RS04435

22. Pyruvate kinase(3) (PYK3), EC 2.7.1.40
   H+ + GDP C10H12N5O11P2 + Phosphoenolpyruvate → GTP C10H12N5O14P3 + Pyruvate  (cytosol)
   Genes: SGL_RS07035 or SGL_RS15640

23. Ribonucleoside-diphosphate reductase (GDP) (RNDR2), EC 1.17.4.1
   GDP C10H12N5O11P2 + Reduced thioredoxin → H2O + DGDP C10H12N5O10P2 + Oxidized thioredoxin  (cytosol)
   Genes: SGL_RS10995 and SGL_RS18250

24. Nucleoside-diphosphate kinase (ATP:dGDP) (NDPK5), EC 2.7.4.6
   ATP C10H12N5O13P3 + DGDP C10H12N5O10P2 ⇌ ADP C10H12N5O10P2 + DGTP C10H12N5O13P3  (cytosol)
   Genes: SGL_RS12365

25. Nucleoside triphosphate tripolyhydrolase (NTPTP1), EC 3.1.5.1
   H2O + DGTP C10H12N5O13P3 → Inorganic triphosphate + Deoxyguanosine  (cytosol)
   Genes: SGL_RS14375

26. Ribonucleoside-diphosphate reductase (ADP) (RNDR1), EC 1.17.4.1
   ADP C10H12N5O10P2 + Reduced thioredoxin → H2O + DADP C10H12N5O9P2 + Oxidized thioredoxin  (cytosol)
   Genes: SGL_RS10995 and SGL_RS18250

27. Nucleoside triphosphate pyrophosphorylase (gtp) (NTPP2), EC 3.6.1.-, 3.6.1.8, 3.6.1.9
   H2O + GTP C10H12N5O14P3 → GMP C10H12N5O8P + H+ + Diphosphate  (cytosol)
   Genes: SGL_RS10995 and SGL_RS18250

28. Guanylate kinase (GMP:ATP) (GK1), EC 2.7.4.8
   ATP C10H12N5O13P3 + GMP C10H12N5O8P ⇌ ADP C10H12N5O10P2 + GDP C10H12N5O11P2  (cytosol)
   Genes: SGL_RS02240

29. 5'-nucleotidase (AMP) (NTD7), EC 3.1.3.5
   H2O + AMP C10H12N5O7P → Phosphate + Adenosine  (cytosol)
   Genes: SGL_RS06530 or SGL_RS18120

30. Purine-nucleoside phosphorylase (Adenosine) (PUNP1), EC 2.4.2.1
   Phosphate + Adenosine ⇌ Adenine + Alpha-D-Ribose 1-phosphate  (cytosol)

31. Adenine phosphoribosyltransferase (ADPT), EC 2.4.2.7, 2.4.2.8
   Adenine + 5-Phospho-alpha-D-ribose 1-diphosphate → Diphosphate + AMP C10H12N5O7P  (cytosol)
   Genes: SGL_RS09235

32. DCTP deaminase (DCTPD), EC 3.5.4.13
   H2O + H+ + DCTP C9H12N3O13P3 → Ammonium + DUTP C9H11N2O14P3  (cytosol)
   Genes: SGL_RS10020

33. Cytidylate kinase (CMP) (CYTK1), EC 2.7.4.14, 2.7.4.25
   ATP C10H12N5O13P3 + CMP C9H12N3O8P ⇌ ADP C10H12N5O10P2 + CDP C9H12N3O11P2  (cytosol)
   Genes: SGL_RS10105

34. Nucleoside-diphosphate kinase (ATP:CDP) (NDPK3), EC 2.7.4.6
   ATP C10H12N5O13P3 + CDP C9H12N3O11P2 ⇌ ADP C10H12N5O10P2 + CTP C9H12N3O14P3  (cytosol)
   Genes: SGL_RS12365

35. Nucleoside triphosphate pyrophosphorylase (ctp) (NTPP4), EC 3.6.1.65, 3.6.1.8, 3.6.1.9
   H2O + CTP C9H12N3O14P3 → H+ + Diphosphate + CMP C9H12N3O8P  (cytosol)
   Genes: SGL_RS04290

36. 5'-nucleotidase (CMP) (NTD4), EC 3.1.3.5, 3.1.3.91
   H2O + CMP C9H12N3O8P → Phosphate + Cytidine  (cytosol)
   Genes: SGL_RS06530 or SGL_RS18120

37. Pyruvate kinase(4) (PYK4), EC 2.7.1.40
   H+ + CDP C9H12N3O11P2 + Phosphoenolpyruvate → Pyruvate + CTP C9H12N3O14P3  (cytosol)
   Genes: SGL_RS07035 or SGL_RS15640

38. Ribonucleoside-diphosphate reductase (CDP) (RNDR3), EC 1.17.4.1
   CDP C9H12N3O11P2 + Reduced thioredoxin → H2O + DCDP C9H12N3O10P2 + Oxidized thioredoxin  (cytosol)
   Genes: SGL_RS10995 and SGL_RS18250

39. Nucleoside-diphosphate kinase (ATP:dCDP) (NDPK7), EC 2.7.4.6
   ATP C10H12N5O13P3 + DCDP C9H12N3O10P2 ⇌ ADP C10H12N5O10P2 + DCTP C9H12N3O13P3  (cytosol)
   Genes: SGL_RS12365

Genes: SGL_RS03900, SGL_RS08340, SGL_RS08610, SGL_RS02230, SGL_RS05525, SGL_RS12945, SGL_RS10020, SGL_RS02195, SGL_RS05755, SGL_RS09235, SGL_RS06770, SGL_RS10105, SGL_RS02240, SGL_RS05460, SGL_RS16030, SGL_RS12365, SGL_RS14375, SGL_RS04435, SGL_RS12175, SGL_RS07035, SGL_RS15640, SGL_RS10995, SGL_RS18250, SGL_RS04290, SGL_RS02850, SGL_RS14540, SGL_RS06530, SGL_RS18120